Bartonella_bacilliformis_KC583_SEED_model (yw595/SEED): Pterin biosynthesis
Organism: Bartonella bacilliformis KC583
4 reactions and 1 gene.

reaction | equation | compartment | EC | gene rule | PMID
GTP 7,8-8,9-dihydrolase | H2O + GTP -> Formamidopyrimidine nucleoside triphosphate | cytosol | 3.5.4.16 | peg.324 | -
Formamidopyrimidine nucleoside triphosphate 7,8-8,9-dihydrolase | H2O + Formamidopyrimidine nucleoside triphosphate <-> Formate + H+ + 2,5-Diaminopyrimidine nucleoside triphosphate | cytosol | 3.5.4.16 | peg.324 | -
GTP 7,8-8,9-dihydrolase | 2,5-Diaminopyrimidine nucleoside triphosphate <-> 2,5-Diamino-6-(5'-triphosphoryl-3',4'-trihydroxy-2'-oxopentyl)- amino-4-oxopyrimidine | cytosol | 3.5.4.16 | peg.324 | -
2-Amino-4-hydroxy-6-(erythro-1,2,3-trihydroxypropyl) | 2,5-Diamino-6-(5'-triphosphoryl-3',4'-trihydroxy-2'-oxopentyl)- amino-4-oxopyrimidine -> H2O + 7,8-Dihydroneopterin 3'-triphosphate | cytosol | 3.5.4.16 | peg.324 | -